lane122s000529_megahit (franciscozorrilla/soil_auxo): Central Metabolism
Organism: an organism or community that the file does not name
4 reactions and 9 genes.
The model file names no subsystems; reactions are grouped by the subsystem or pathway that their identifiers have in BiGG, VMH, KEGG or MetaCyc, so a group may be only a fragment of its pathway.

1. 1,3-propanediol dehydrogenase (13PPDH), EC 1.1.1.202
   3-Hydroxypropanal + H+ + Nicotinamide adenine dinucleotide - reduced ⇌ 1,3-Propanediol + Nicotinamide adenine dinucleotide  (cytosol)
   Genes: k141_497_flag_1_multi_11_0000_len_13941_12 or k141_549_flag_1_multi_10_0000_len_9522_4

2. Isobutyryl-CoA mutase (IBTMr), EC 5.4.99.13
   Butanoyl-CoA ⇌ Isobutyryl-CoA  (cytosol)
   Genes: k141_494_flag_1_multi_12_0000_len_28112_21

3. Inositol 2-dehydrogenase (INS2D), EC 1.1.1.18
   Myo-Inositol + Nicotinamide adenine dinucleotide → 2-Inosose + H+ + Nicotinamide adenine dinucleotide - reduced  (cytosol)
   Genes: k141_437_flag_1_multi_12_0000_len_21658_14 or k141_636_flag_1_multi_11_0000_len_36447_23

4. 3-oxoacid CoA-transferase (Succinyl-CoA: acetoacetate) (OCOAT1), EC 2.8.3.5
   Acetoacetate + Succinyl-CoA ⇌ Acetoacetyl-CoA + Succinate  (cytosol)
   Genes: (k141_339_flag_1_multi_10_0000_len_48404_22 and k141_339_flag_1_multi_10_0000_len_48404_23) or (k141_339_flag_1_multi_10_0000_len_48404_22 and k141_339_flag_1_multi_10_0000_len_48404_36) or (k141_339_flag_1_multi_10_0000_len_48404_23 and k141_587_flag_1_multi_10_0000_len_6623_3)